Shigella flexneri 2a str. 301_GCF_000006925.2.seed (wupeng1998/PEAR): Propanoate metabolism
Organism: Shigella flexneri 2a str. 301
9 reactions and 16 genes.
The model file names no subsystems; reactions are grouped by the subsystem or pathway that their identifiers have in BiGG, VMH, KEGG or MetaCyc, so a group may be only a fragment of its pathway.

reaction | equation | compartment | EC | gene rule | PMID
rxn00672_c0: (S)-methylmalonyl-CoA carboxy-lyase (propanoyl-CoA-forming) | H+ + D-methylmalonyl-CoA -> CO2 + Propionyl-CoA | cytosol | 4.1.1.41, 4.1.1.94, 7.2.4.3 | ygfG [NP_708680.4] | -
rxn04794_c0: propanoyl-CoA:formate C-propanoyltransferase | CoA + 2-Oxobutyrate <-> Formate + Propionyl-CoA | cytosol | 2.3.1.-, 2.3.1.54 | pflB [NP_706821.1] or tdcE [NP_708918.1] or pflD [NP_709751.1] or ybiW [NP_706700.1] or tdcE [NP_708918.1] | -
rxn00670_c0: propanoyl-CoA:phosphate propanoyltransferase | Phosphate + Propionyl-CoA <-> CoA + Propionyl phosphate | cytosol | 2.3.1.-, 2.3.1.222, 2.3.1.8 | pta [NP_708179.1] | -
rxn00985_c0: ATP:propanoate phosphotransferase | ATP + Propionate <-> ADP + Propionyl phosphate | cytosol | 2.7.2.1, 2.7.2.15 | tdcD [NP_708919.4] | -
rxn00748_c0: glycerone-phosphate phosphate-lyase (methylglyoxal-forming) | Glycerone-phosphate -> Phosphate + 2-Oxopropanal | cytosol | 4.2.3.3 | mgsA [NP_706886.3] | -
rxn01832_c0: aldose reductase (methylglyoxal) | NADPH + H+ + 2-Oxopropanal <-> NADP + Acetol | cytosol | 1.1.1.- | yqhD [NP_708827.2] | -
rxn01615_c0: Propane-1,2-diol:NAD+ oxidoreductase | NAD + 1,2-Propanediol <-> NADH + H+ + L-Lactaldehyde | cytosol | 1.1.1.77 | fucO [NP_708594.2] | -
rxn03061_c0: (2S,3R)-3-Hydroxybutane-1,2,3-tricarboxylate hydro-lyase | Methylisocitrate <-> H2O + cis-2-Methylaconitate | cytosol | 4.2.1.99 | acnA [NP_707185.1] or acnB [NP_706071.2] | -
rxn01710_c0: Propane-1,3-diol:NAD+ 1-oxidoreductase | NADH + H+ + Propanal <-> NAD + Optal | cytosol | 1.1.1.1, 1.1.1.202 | adhE [NP_707146.1] or yiaY [NP_709367.1] or yjgB [NP_709937.2] or adhP [NP_707612.1] | -

Genes: ygfG, pflB, tdcE, pflD, ybiW, mgsA, pta, fucO, tdcD, acnA, acnB, yqhD, adhE, yiaY, yjgB, adhP